Thiamine metabolism in an organism or community that the file does not name
Subsystem of Creole Potato Metabolic Model v1.3 - Criolla Colombia (oquinterol/GEMs-Phureja-Creole), a genome-scale metabolic model of an organism or community that the file does not name. It holds 11 reactions and 29 genes.
The model file names no subsystems; reactions are grouped by the subsystem or pathway that their identifiers have in BiGG, VMH, KEGG or MetaCyc, so a group may be only a fragment of its pathway.

1. ATP:thiamin pyrophosphotransferase, EC 2.7.6.2
   ATP + Thiamin <=> AMP + TPP + H+  (cytosol)
   Genes: g103685.t1 or g124941.t1 or g140072.t1 or TPK1 [g158275.t1] or g172426.t1 or g177764.t1 or g182153.t1 or g182825.t1 or g184897.t1 or g21095.t1 or g23617.t1 or g23636.t1 or g40531.t1 or TPK1 [g85510.t1] or g87010.t1 or g9144.t1 or g94160.t1

2. ATP:thiamin pyrophosphotransferase, EC 2.7.4.15, 2.7.6.2
   ATP + TPP <=> ADP + Thiamin triphosphate  (cytosol)
   Genes: g103685.t1 or g124941.t1 or g140072.t1 or TPK1 [g158275.t1] or g172426.t1 or g177764.t1 or g182153.t1 or g182825.t1 or g184897.t1 or g21095.t1 or g23617.t1 or g23636.t1 or g40531.t1 or TPK1 [g85510.t1] or g87010.t1 or g9144.t1 or g94160.t1

3. Thiamin-triphosphate phosphohydrolase, EC 3.6.1.28
   H2O + Thiamin triphosphate <=> Phosphate + TPP + H+  (cytosol)

4. thiamin phosphatase, extracellular, EC 3.1.3.-, 3.1.3.100, 3.1.3.2
   Phosphate + Thiamin + H+ <=> H2O + Thiamine phosphate  (cytosol)
   Genes: g101276.t1 or g44686.t1 or g48620.t1 or g48621.t1 or g71796.t1 or g74867.t1

5. thiamin phosphatase, extracellular, EC 3.1.3.-, 3.1.3.100, 3.1.3.2
   Phosphate + Thiamin + H+ <=> H2O + Thiamine phosphate  (d0)
   Genes: g101276.t1 or g44686.t1 or g48620.t1 or g48621.t1 or g71796.t1 or g74867.t1

6. 2-Methyl-4-amino-5-hydroxymethylpyrimidine-diphosphate:4-methyl-5-, EC 2.5.1.3
   4-Methyl-5--2-phosphoethyl-thiazole + 4-Amino-2-methyl-5-diphosphomethylpyrimidine + H+ <=> PPi + Thiamine phosphate  (d0)
   Genes: g23549.t1

7. ATP:4-amino-5-hydroxymethyl-2-methylpyrimidine 5-phosphotransferase, EC 2.7.1.49
   ATP + Toxopyrimidine <=> ADP + H+ + 4-Amino-5-phosphomethyl-2-methylpyrimidine  (d0)
   Genes: g23549.t1

8. ATP:4-amino-2-methyl-5-phosphomethylpyrimidine phosphotransferase, EC 2.7.4.7
   4 ATP + 4 H+ + 4 4-Amino-5-phosphomethyl-2-methylpyrimidine <=> 4 ADP + 4 4-Amino-2-methyl-5-diphosphomethylpyrimidine  (d0)
   Genes: g23549.t1

9. 5-amino-1-(5-phospho-D-ribosyl)imidazole formate-lyase (decarboxylating, 4-amino-2-methyl-5-phosphomethylpyrimidine-forming), EC 4.1.99.17
   4 S-Adenosyl-L-methionine + 4 AIR <=> 4 Formate + 4 L-Methionine + 8 H+ + 4 CO + 4 4-Amino-5-phosphomethyl-2-methylpyrimidine + 4 5'-Deoxyadenosine  (d0)
   Genes: g87609.t1

10. ATP:4-methyl-5-(2-hydroxyethyl)-thiazole 2-phosphotransferase, EC 2.7.1.50
   ATP + 4-Methyl-5--2-hydroxyethyl-thiazole <=> ADP + H+ + 4-Methyl-5--2-phosphoethyl-thiazole  (cytosol)
   Genes: THIM [g86520.t1]

11. 1-Deoxy-D-xylulose-5-phosphate pyruvate-lyase (carboxylating), EC 2.2.1.7
   Pyruvate + H+ + Glyceraldehyde3-phosphate <=> CO2 + 1-deoxy-D-xylulose5-phosphate  (d0)
   Genes: DXPS3 [g134423.t1] or DXPS3 [g136430.t1] or g175241.t1 or g176037.t1 or CLA1 [g20655.t1]